One subsystem of halo_metacycmodel_60 (Halo-GEM), a genome-scale metabolic model of an organism that the file does not name: 6 reactions and 8 genes.

reaction | equation | compartment | EC | gene rule | PMID
hydroxymethylglutaryl-CoA lyase | (S)-3-hydroxy-3-methylglutaryl-CoA -> acetoacetate + acetyl-CoA | system | 4.1.3.4 | g0256 | -
L-leucine:2-oxoglutarate aminotransferase;leucine aminotransferase;leucine transaminase | 2-oxoglutarate + L-leucine <-> 4-methyl-2-oxopentanoate + L-glutamate | system | 2.6.1.6, 2.6.1.42 | g2635 | -
4-methyl-2-oxopentanoate dehydrogenase | 4-methyl-2-oxopentanoate + CoA + NAD+ -> CO2 + isovaleryl-CoA + NADH | system | 1.2.1.25 | g2494 or g3033 | -
isovaleryl-CoA dehydrogenase;isovaleryl-CoA:FAD oxidoreductase | ETF-Oxidized + isovaleryl-CoA + H+ -> 3-methylcrotonyl-CoA + ETF-Reduced | system | 1.3.8.4 | g0252 | -
3-methylcrotonyl-CoA carboxylase | 3-methylcrotonyl-CoA + ATP + hydrogencarbonate -> ADP + H+ + phosphate + 3-methylglutaconyl-CoA | system | 6.4.1.4 | g0253 or g0255 | -
3-methylglutaconyl-CoA hydratase;methylglutaconyl-CoA hydratase, mitochondrial | (S)-3-hydroxy-3-methylglutaryl-CoA <-> 3-methylglutaconyl-CoA + H2O | system | 4.2.1.18 | g0254 | -

Subsystem: L-leucine degradation I